m9-EX_glc_e7.44-controlContext_Model (extrevaro/e-merlin): Biomass and maintenance functions
Organism: Pseudomonas putida KT2440
3 reactions and 1 gene.
The model file names no subsystems; reactions are grouped by the subsystem or pathway that their identifiers have in BiGG, VMH, KEGG or MetaCyc, so a group may be only a fragment of its pathway.

reaction | equation | compartment | EC | gene rule | PMID
BIOMASS_KT2440_WT3: Biomass P putida KT2440  aa DNA RNA ATP murein FA ions soluble | 0.000223 10-Formyltetrahydrofolate [cytosol] + 0.000223 [4Fe-4S] iron-sulfur cluster [cytosol] + 0.000223 [2Fe-2S] iron-sulfur cluster [cytosol] + 0.000223 5-Methyltetrahydrofolate [cytosol] + 0.000279 Acetyl-CoA [cytosol] + 0.000223 Adenosylcobalamin [cytosol] + 0.598267 L-Alanine [cytosol] + 46.9189 ATP C10H12N5O13P3 [cytosol] + 0.000223 Chorismate [cytosol] + 0.000223 S-Adenosyl-L-methionine [cytosol] + 0.000223 Bis-molybdopterin guanine dinucleotide [cytosol] + 0.000223 Biotinyl 5 AMP C20H27N7O9PS [cytosol] + 0.004226 Chloride [cytosol] + 1.8e-05 Cardiolipin (tetratetradecanoyl, n-C14:0) [periplasm] + 0.000578 Cardiolipin (tetrahexadecanoyl, n-C16:0) [periplasm] + 0.002873 Cardiolipin (tetrahexadec-9-enoyl, n-C16:1) [periplasm] + 0.000192 Cardiolipin (tetraoctadecanoyl, n-C18:0) [periplasm] + 0.001309 Cardiolipin (tetraoctadec-11-enoyl, n-C18:1) [periplasm] + 0.354251 L-Arginine [cytosol] + 0.004226 Calcium [cytosol] + 0.158931 L-Asparagine [cytosol] + 0.000167 Coenzyme A [cytosol] + 0.002817 Co2+ [cytosol] + 0.284685 L-Aspartate [cytosol] + 0.00041 Cyclopropane phosphatidylethanolamine (dihexadec-9,10-cyclo-anoyl, n-C16:0 cyclo) [cytosol] + 0.000226 Cyclopropane phosphatidylglycerol (dihexadec-9,10-cyclo-anoyl, n-C16:0 cyclo) [cytosol] + 0.055652 L-Cysteine [cytosol] + 0.010804 DATP C10H12N5O12P3 [cytosol] + 0.159783 CTP C9H12N3O14P3 [cytosol] + 0.002817 Copper [cytosol] + 0.01721 DCTP C9H12N3O13P3 [cytosol] + 0.010854 DTTP C10H13N2O14P3 [cytosol] + 0.017423 DGTP C10H12N5O13P3 [cytosol] + 0.000223 Flavin adenine dinucleotide oxidized [cytosol] + 0.00634 Fe2+ [cytosol] + 0.00634 Iron (Fe3+) [cytosol] + 0.301809 L-Glutamate [cytosol] + 0.251507 L-Glutamine [cytosol] + 0.431309 Glycine [cytosol] + 0.158509 Potassium [cytosol] + 0.628769 L-Leucine [cytosol] + 0.000223 Reduced glutathione [cytosol] + 0.210704 GTP C10H12N5O14P3 [cytosol] + 0.000223 Lipoate (protein bound) [cytosol] + 41.3974 H2O [cytosol] + 3.1e-05 Malonyl CoA C24H33N7O19P3S [cytosol] + 0.008696 Lipopolysacharide LPS from P putida KT2440 [extracellular space] + 0.180336 L-Lysine [cytosol] + 0.000223 Heme O C49H56FeN4O5 [cytosol] + 0.122008 L-Methionine [cytosol] + 0.126289 L-Histidine [cytosol] + 0.007044 Magnesium [cytosol] + 0.002817 Nickel [cytosol] + 0.000223 5,10-Methylenetetrahydrofolate [cytosol] + 0.002817 Manganese [cytosol] + 0.002817 Molybdate [cytosol] + 0.000223 Molybdopterin guanine dinucleotide [cytosol] + 0.001979 Two linked disacharide tripeptide murein units (uncrosslinked, middle of chain) [periplasm] + 0.000326 Two disacharide linked murein units, tripeptide crosslinked tetrapeptide (A2pm->D-ala) (middle of chain) [periplasm] + 0.007917 Two linked disacharide tetrapeptide murein units (uncrosslinked, middle of chain) [periplasm] + 0.002941 Two disacharide linked murein units, tetrapeptide corsslinked tetrapeptide (A2pm->D-ala) (middle of chain) [periplasm] + 6.6e-05 Three disacharide linked murein units (tetrapeptide crosslinked tetrapeptide (A2pm->D-ala) & tetrapeptide corsslinked tetrapeptide (A2pm->D-ala)) (middle of chain) [periplasm] + 0.003522 Sodium [cytosol] + 0.001786 Nicotinamide adenine dinucleotide [cytosol] + 0.244551 L-Isoleucine [cytosol] + 4.4e-05 Nicotinamide adenine dinucleotide - reduced [cytosol] + 0.000111 Nicotinamide adenine dinucleotide phosphate [cytosol] + 0.000335 Nicotinamide adenine dinucleotide phosphate - reduced [cytosol] + 0.010567 Ammonium [cytosol] + 0.000251 Phosphatidylethanolamine (ditetradecanoyl, n-C14:0) [cytosol] + 0.007882 Phosphatidylethanolamine (dihexadecanoyl, n-C16:0) [cytosol] + 0.039155 Phosphatidylethanolamine (dihexadec-9enoyl, n-C16:1) [cytosol] + 0.002622 Phosphatidylethanolamine (dioctadecanoyl, n-C18:0) [cytosol] + 0.017845 Phosphatidylethanolamine (dioctadec-11-enoyl, n-C18:1) [cytosol] + 0.000138 Phosphatidylglycerol (ditetradecanoyl, n-C14:0) [cytosol] + 0.004354 Phosphatidylglycerol (dihexadecanoyl, n-C16:0) [cytosol] + 0.021632 Phosphatidylglycerol (dihexadec-9-enoyl, n-C16:1) [cytosol] + 0.001449 Phosphatidylglycerol (dioctadecanoyl, n-C18:0) [cytosol] + 0.000223 Reduced pyrroloquinoline-quinone [cytosol] + 0.009859 Phosphatidylglycerol (dioctadec-11-enoyl, n-C18:1) [cytosol] + 0.191038 L-Phenylalanine [cytosol] + 0.000223 Protoheme C34H30FeN4O4 [cytosol] + 0.26328 L-Proline [cytosol] + 0.003522 Sulfate [cytosol] + 0.03327 Putrescine [cytosol] + 9.8e-05 Succinyl-CoA [cytosol] + 0.000223 Pyridoxal 5'-phosphate [cytosol] + 0.000223 Pyoverdine P putida specific [extracellular space] + 0.077592 L-Tryptophan [cytosol] + 0.000223 Ubiquinol-8 [cytosol] + 0.000223 5,6,7,8-Tetrahydrofolate [cytosol] + 0.000223 Tetrahydromonapterin [cytosol] + 0.135921 L-Tyrosine [cytosol] + 0.000223 Thiamine diphosphate [cytosol] + 0.256324 L-Threonine [cytosol] + 0.000223 Riboflavin C17H20N4O6 [cytosol] + 5.5e-05 Undecaprenyl diphosphate [cytosol] + 0.301274 L-Serine [cytosol] + 0.000223 Siroheme C42H36FeN4O16 [cytosol] + 0.143215 UTP C9H11N2O15P3 [cytosol] + 0.389034 L-Valine [cytosol] + 0.002817 Zinc [cytosol] -> 46.7502 ADP C10H12N5O10P2 [cytosol] + 46.7502 H+ [cytosol] + 46.7467 Phosphate [cytosol] + 0.73868 Diphosphate [cytosol] | several | - | - | -
NTP1: Nucleoside-triphosphatase (ATP) | ATP C10H12N5O13P3 + H2O -> ADP C10H12N5O10P2 + H+ + Phosphate | cytosol | 3.6.1.15, 3.6.1.3, 3.6.1.5 | PP_4903 | -
ATPM: ATP maintenance requirement | ATP C10H12N5O13P3 + H2O -> ADP C10H12N5O10P2 + H+ + Phosphate | cytosol | 3.6.1.15, 3.6.1.3, 3.6.1.5 | - | -